Biosynthesis of nucleotide sugars - Agromyces mangrovi Wang et al. 2018
KEGG pathway amav01250
Organism: Agromyces mangrovi Wang et al. 2018 (Prokaryotes > Bacteria > Actinomycetota > Agromyces)
Projected from a reference pathway through KEGG orthologs, so not all of it need apply to this organism.
Class: Pathway map

[UDP-MurNAc biosynthesis, Fru-6P => UDP-MurNAc (module M00995, complete in this genome)]
1. D-Fructose 6-phosphate => D-Glucosamine 6-phosphate. L-Glutamine + D-Fructose 6-phosphate <=> L-Glutamate + D-Glucosamine 6-phosphate (R00768, EC 2.6.1.16). Catalysed by glutamine---fructose-6-phosphate transaminase (isomerizing): glmS (GCM10025877_07830).
2. D-Glucosamine 6-phosphate => alpha-D-Glucosamine 1-phosphate. alpha-D-Glucosamine 1-phosphate <=> D-Glucosamine 6-phosphate (R02060, EC 5.4.2.10). Catalysed by phosphoglucosamine mutase: glmM (GCM10025877_07850).
3. alpha-D-Glucosamine 1-phosphate => N-Acetyl-alpha-D-glucosamine 1-phosphate. Acetyl-CoA + alpha-D-Glucosamine 1-phosphate <=> CoA + N-Acetyl-alpha-D-glucosamine 1-phosphate (R05332, EC 2.3.1.157). Catalysed by bifunctional UDP-N-acetylglucosamine pyrophosphorylase / glucosamine-1-phosphate N-acetyltransferase: glmU (GCM10025877_04950).
4. N-Acetyl-alpha-D-glucosamine 1-phosphate => UDP-N-acetyl-alpha-D-glucosamine. UTP + N-Acetyl-alpha-D-glucosamine 1-phosphate <=> Diphosphate + UDP-N-acetyl-alpha-D-glucosamine (R00416, EC 2.7.7.23). Catalysed by bifunctional UDP-N-acetylglucosamine pyrophosphorylase / glucosamine-1-phosphate N-acetyltransferase: glmU.
5. UDP-N-acetyl-alpha-D-glucosamine => UDP-N-acetyl-3-(1-carboxyvinyl)-D-glucosamine. Phosphoenolpyruvate + UDP-N-acetyl-alpha-D-glucosamine <=> UDP-N-acetyl-3-(1-carboxyvinyl)-D-glucosamine + Orthophosphate (R00660, EC 2.5.1.7). Catalysed by UDP-N-acetylglucosamine 1-carboxyvinyltransferase: murA (GCM10025877_01880).
6. UDP-N-acetyl-3-(1-carboxyvinyl)-D-glucosamine => UDP-N-acetylmuramate. UDP-N-acetylmuramate + NAD+ <=> UDP-N-acetyl-3-(1-carboxyvinyl)-D-glucosamine + NADH + H+ (R03191, EC 1.3.1.98). Catalysed by UDP-N-acetylmuramate dehydrogenase: murB (GCM10025877_20520). Alternatively: UDP-N-acetylmuramate + NADP+ <=> UDP-N-acetyl-3-(1-carboxyvinyl)-D-glucosamine + NADPH + H+ (R03192, EC 1.3.1.98). Catalysed by UDP-N-acetylmuramate dehydrogenase: murB.

[UDP-Glc biosynthesis, Glc => UDP-Glc (module M00549, complete in this genome)]
1. alpha-D-Glucose => alpha-D-Glucose 6-phosphate. ATP + alpha-D-Glucose <=> ADP + alpha-D-Glucose 6-phosphate (R01786, EC 2.7.1.2). Catalysed by glucokinase: GCM10025877_07030, glk (GCM10025877_21350), GCM10025877_21400, GCM10025877_29290, GCM10025877_31350. Alternatively: Polyphosphate + alpha-D-Glucose <=> Polyphosphate + alpha-D-Glucose 6-phosphate (R02189, EC 2.7.1.63). Catalysed by polyphosphate glucokinase: GCM10025877_32420.
2. alpha-D-Glucose 6-phosphate => D-Glucose 1-phosphate. D-Glucose 1-phosphate <=> alpha-D-Glucose 6-phosphate (R00959, EC 5.4.2.2). Catalysed by phosphoglucomutase: pgm (GCM10025877_18850).
3. D-Glucose 1-phosphate => UDP-glucose. UTP + D-Glucose 1-phosphate <=> Diphosphate + UDP-glucose (R00289, EC 2.7.7.9). Catalysed by UTP--glucose-1-phosphate uridylyltransferase: GCM10025877_05740.

[dTDP-L-Rha biosynthesis, Glc-1P => dTDP-L-Rha (module M00793, complete in this genome)]
1. D-Glucose 1-phosphate => dTDP-glucose. dTTP + D-Glucose 1-phosphate <=> Diphosphate + dTDP-glucose (R02328, EC 2.7.7.24). Catalysed by glucose-1-phosphate thymidylyltransferase: rmlA (GCM10025877_27200).
2. dTDP-glucose => dTDP-4-oxo-6-deoxy-D-glucose. dTDP-glucose <=> dTDP-4-oxo-6-deoxy-D-glucose + H2O (R06513, EC 4.2.1.46). Catalysed by dTDP-glucose 4,6-dehydratase: GCM10025877_27160.
3. dTDP-4-oxo-6-deoxy-D-glucose <=> dTDP-4-dehydro-beta-L-rhamnose (R06514, EC 5.1.3.13). Catalysed by dTDP-4-dehydrorhamnose 3,5-epimerase: GCM10025877_27190.
4. dTDP-4-dehydro-beta-L-rhamnose => dTDP-L-rhamnose. dTDP-L-rhamnose + NADP+ <=> dTDP-4-dehydro-beta-L-rhamnose + NADPH + H+ (R02777, EC 1.1.1.133). Catalysed by dTDP-4-dehydrorhamnose reductase: rfbD (GCM10025877_27150).

[GDP-Man biosynthesis, Fru-6P => GDP-Man (module M01000, complete in this genome)]
1. D-Fructose 6-phosphate <=> D-Mannose 6-phosphate. D-Mannose 6-phosphate <=> D-Fructose 6-phosphate (R00772, EC 5.3.1.8). Catalysed by mannose-6-phosphate isomerase: GCM10025877_27380.
2. D-Mannose 6-phosphate <=> D-Mannose 1-phosphate (R01818, EC 5.4.2.8). Catalysed by phosphomannomutase: GCM10025877_26920.
3. D-Mannose 1-phosphate => GDP-mannose. GTP + D-Mannose 1-phosphate <=> Diphosphate + GDP-mannose (R00885, EC 2.7.7.13). Catalysed by mannose-1-phosphate guanylyltransferase: GCM10025877_26780.

[UDP-Gal biosynthesis, Gal => UDP-Gal (module M00554, complete in this genome)]
1. alpha-D-Galactose => alpha-D-Galactose 1-phosphate. ATP + alpha-D-Galactose <=> ADP + alpha-D-Galactose 1-phosphate (R01092, EC 2.7.1.6). Catalysed by galactokinase: galK (GCM10025877_06770).
2. alpha-D-Galactose 1-phosphate => UDP-alpha-D-galactose. UDP-glucose + alpha-D-Galactose 1-phosphate <=> D-Glucose 1-phosphate + UDP-alpha-D-galactose (R00955, EC 2.7.7.12). Catalysed by UDPglucose--hexose-1-phosphate uridylyltransferase: galT (GCM10025877_06760).

[Further reactions]
- N-Acetyl-D-mannosamine 6-phosphate => N-Acetylneuraminate 9-phosphate. N-Acetylneuraminate 9-phosphate + Orthophosphate <=> N-Acetyl-D-mannosamine 6-phosphate + Phosphoenolpyruvate + H2O (R04435, EC 2.5.1.56). Catalysed by N-acetylneuraminate synthase: GCM10025877_06840.
- N-Acetyl-D-mannosamine => N-Acetylneuraminate. N-Acetylneuraminate + Orthophosphate <=> N-Acetyl-D-mannosamine + Phosphoenolpyruvate + H2O (R01804, EC 2.5.1.56). Catalysed by N-acetylneuraminate synthase: GCM10025877_06840.
- UDP-glucose => UDP-glucuronate. UDP-glucose + H2O + 2 NAD+ <=> UDP-glucuronate + 2 NADH + 2 H+ (R00286, EC 1.1.1.22). Catalysed by UDPglucose 6-dehydrogenase: GCM10025877_26200.
- UDP-glucose <=> UDP-alpha-D-galactose (R00291, EC 5.1.3.2). Catalysed by UDP-glucose 4-epimerase: GCM10025877_25990, GCM10025877_27410.
- D-Glucose 1-phosphate => ADP-glucose. ATP + D-Glucose 1-phosphate <=> Diphosphate + ADP-glucose (R00948, EC 2.7.7.27). Catalysed by glucose-1-phosphate adenylyltransferase: glgC (GCM10025877_33420).
- alpha-D-Glucose 6-phosphate <=> D-Fructose 6-phosphate (R13199, EC 5.3.1.9). Catalysed by glucose-6-phosphate isomerase: pgi (GCM10025877_34030).
- D-Fructose => D-Fructose 6-phosphate. ATP + D-Fructose <=> ADP + D-Fructose 6-phosphate (R00760, EC 2.7.1.4). Catalysed by fructokinase: GCM10025877_11040.

[Modules complete in this genome]
- UDP-Glc biosynthesis, Glc => UDP-Glc (M00549)
- UDP-Gal biosynthesis, Gal => UDP-Gal (M00554)
- dTDP-L-Rha biosynthesis, Glc-1P => dTDP-L-Rha (M00793)
- UDP-GlcNAc biosynthesis, prokaryotes, Fru-6P => UDP-GlcNAc (M00909)
- UDP-MurNAc biosynthesis, Fru-6P => UDP-MurNAc (M00995)
- GDP-Man biosynthesis, Fru-6P => GDP-Man (M01000)
